Arginine and proline metabolism in Streptomyces tsukubensis NRRL18488
Subsystem of EMBL GEMs Streptomyces tsukubensis NRRL18488, a genome-scale metabolic model of Streptomyces tsukubensis NRRL18488. It holds 39 reactions and 41 genes.
The model file names no subsystems; reactions are grouped by the subsystem or pathway that their identifiers have in BiGG, VMH, KEGG or MetaCyc, so a group may be only a fragment of its pathway.

- N2-Acetyl-L-ornithine + H2O -> Acetate + Ornithine in the cytosol. Acetylornithine deacetylase (EC 3.5.1.16), encoded by B7R87_RS28425 [WP_006345570_1] or B7R87_RS02105 [WP_006350749_1].
- Carbamoyl phosphate + Ornithine <-> L-Citrulline + H+ + Phosphate in the cytosol. Ornithine carbamoyltransferase (EC 2.1.3.3), encoded by argF [WP_006345875_1].
- L-Aspartate + ATP + L-Citrulline -> AMP + N(omega)-(L-Arginino)succinate + H+ + Diphosphate in the cytosol. Argininosuccinate synthase (EC 6.3.4.5), encoded by B7R87_RS30045 [WP_006345246_1] or B7R87_RS04500 [WP_006350268_1].
- N(omega)-(L-Arginino)succinate <-> L-Arginine + Fumarate in the cytosol. Argininosuccinate lyase (EC 4.3.2.1), encoded by argH [WP_006350269_1].
- L-Arginine + Pyruvate <-> L-Alanine + 2-Oxoarginine in the cytosol. L Arginine pyruvate transaminase (EC 2.6.1.84), no gene assigned.
- H+ + 2-Oxoarginine -> CO2 + 4-Guanidinobutanal in the cytosol. Oxoarginine decarboxylase (EC 4.1.1.75), no gene assigned.
- H2O + Nicotinamide adenine dinucleotide + 4-Guanidinobutanal -> 2 H+ + Nicotinamide adenine dinucleotide - reduced + 4 Guanidinobutanoate in the cytosol. 4 Guanidinobutanoate (EC 1.2.1.54), encoded by WP_006347613.1.
- H2O + 4 Guanidinobutanoate -> 4-Aminobutanoate + Urea in the cytosol. 4-Guanidinobutanoate amidinohydrolase (EC 3.5.3.7), encoded by WP_045853073.1.
- 4-Aminobutanoate + 2-Oxoglutarate -> L-Glutamate + Succinic semialdehyde in the cytosol. 4-aminobutyrate transaminase (EC 2.6.1.19), encoded by WP_006345003.1 or gabT [WP_006346258_1] or B7R87_RS17440 [WP_006347760_1].
- Acetyl-CoA + L-Glutamate -> N-Acetyl-L-glutamate + Coenzyme A + H+ in the cytosol. N-acetylglutamate synthase (EC 2.3.1.1), encoded by B7R87_RS18845 [WP_006347476_1] or argJ [WP_006350263_1].
- N-Acetyl-L-glutamate + ATP -> N-Acetyl-L-glutamyl 5-phosphate + ADP in the cytosol. Acetylglutamate kinase (EC 2.7.2.8), encoded by argB [WP_006350264_1].
- N-Acetyl-L-glutamate 5-semialdehyde + Nicotinamide adenine dinucleotide phosphate + Phosphate <-> N-Acetyl-L-glutamyl 5-phosphate + H+ + Nicotinamide adenine dinucleotide phosphate - reduced in the cytosol. N-acetyl-g-glutamyl-phosphate reductase (EC 1.2.1.38), encoded by argC [WP_006350262_1].
- N2-Acetyl-L-ornithine + 2-Oxoglutarate <-> N-Acetyl-L-glutamate 5-semialdehyde + L-Glutamate in the cytosol. Acetylornithine transaminase (EC 2.6.1.11), encoded by WP_006345003.1 or B7R87_RS29175 [WP_006345420_1] or B7R87_RS04515 [WP_006350265_1].
- N-Acetyl-L-glutamate 5-semialdehyde + H2O -> Acetate + L-Glutamate 5-semialdehyde in the cytosol. N-acetylornithine deacetylase, encoded by B7R87_RS28425 [WP_006345570_1] or B7R87_RS02105 [WP_006350749_1].
- L-Glutamate 5-semialdehyde -> 1-Pyrroline-5-carboxylate + H+ + H2O in the cytosol. L-glutamate 5-semialdehyde dehydratase (spontaneous), spontaneous (no gene).
- 1-Pyrroline-5-carboxylate + 2 H2O + Nicotinamide adenine dinucleotide -> L-Glutamate + H+ + Nicotinamide adenine dinucleotide - reduced in the cytosol. 1-pyrroline-5-carboxylate dehydrogenase (EC 1.5.1.12), encoded by pruA [WP_006346385_1] or paaN [WP_006348006_1].
- ATP + L-Glutamate -> ADP + L-Glutamate 5-phosphate in the cytosol. Glutamate 5-kinase (EC 2.7.2.11), encoded by WP_006349344.1.
- L-Glutamate 5-phosphate + H+ + Nicotinamide adenine dinucleotide phosphate - reduced -> L-Glutamate 5-semialdehyde + Nicotinamide adenine dinucleotide phosphate + Phosphate in the cytosol. Glutamate-5-semialdehyde dehydrogenase (EC 1.2.1.41), encoded by B7R87_RS09080 [WP_006349346_1].
- L-Glutamate 5-phosphate + H+ + Nicotinamide adenine dinucleotide - reduced -> L-Glutamate 5-semialdehyde + Nicotinamide adenine dinucleotide + Phosphate in the cytosol. Glutamate 5 semialdehyde dehydrogenase (EC 1.2.1.41), encoded by B7R87_RS09080 [WP_006349346_1].
- L-Glutamate + 2-keto-4-methylthiobutyrate -> 2-Oxoglutarate + L-Methionine in the cytosol. 2-keto-4-methylthiobutyrate transamination (EC 2.6.1.5, 2.6.1.57), encoded by B7R87_RS04720 [WP_006350228_1].
- 2-Oxoglutarate + Ornithine -> L-Glutamate + L-Glutamate 5-semialdehyde in the cytosol. Ornithine transaminase (EC 2.6.1.13), encoded by WP_006345003.1 or B7R87_RS29175 [WP_006345420_1] or WP_040914740.1.
- 2-Oxoglutarate + Putrescine -> 4-Aminobutanal + L-Glutamate in the cytosol. Putrescine Transaminase (EC 2.6.1.82), encoded by B7R87_RS29175 [WP_006345420_1].
- 4-Aminobutanal + H2O + Nicotinamide adenine dinucleotide -> 4-Aminobutanoate + 2 H+ + Nicotinamide adenine dinucleotide - reduced in the cytosol. Aminobutyraldehyde dehydrogenase (EC 1.2.1.3), encoded by B7R87_RS30595 [WP_006345132_1] or B7R87_RS24935 [WP_006346273_1] or B7R87_RS18570 [WP_006347530_1].
- 1-Pyrroline-5-carboxylate + 2 H+ + Nicotinamide adenine dinucleotide phosphate - reduced -> Nicotinamide adenine dinucleotide phosphate + L-Proline in the cytosol. Pyrroline-5-carboxylate reductase (EC 1.5.1.2), encoded by proC [WP_006347444_1].
- Flavin adenine dinucleotide oxidized + L-Proline -> 1-Pyrroline-5-carboxylate + Flavin adenine dinucleotide reduced + H+ in the cytosol. Proline dehydrogenase (EC 1.5.99.8), encoded by B7R87_RS24345 [WP_040914018_1].
- 1-Pyrroline-5-carboxylate + 2 H+ + Nicotinamide adenine dinucleotide - reduced -> Nicotinamide adenine dinucleotide + L-Proline in the cytosol. Pyrroline-5-carboxylate reductase(nadh) (EC 1.5.99.8), encoded by proC [WP_006347444_1].
- H2O + Nicotinamide adenine dinucleotide + Succinic semialdehyde -> 2 H+ + Nicotinamide adenine dinucleotide - reduced + Succinate in the cytosol. Succinate-semialdehyde dehydrogenase (NAD) (EC 1.2.1.24), encoded by B7R87_RS27905 [WP_006345675_1] or (B7R87_RS20520 [WP_006347155_1] and B7R87_RS01865 [WP_006350801_1]).
- H2O + Nicotinamide adenine dinucleotide phosphate + Succinic semialdehyde -> 2 H+ + Nicotinamide adenine dinucleotide phosphate - reduced + Succinate in the cytosol. Succinate-semialdehyde dehydrogenase (NADP) (EC 1.2.1.79), encoded by B7R87_RS25040 [WP_006346252_1] or B7R87_RS20520 [WP_006347155_1] or B7R87_RS01865 [WP_006350801_1] or (B7R87_RS20520 [WP_006347155_1] and B7R87_RS01865 [WP_006350801_1]).
- Ornithine -> Ammonium + L-Proline in the cytosol. Ornithine cyclodeaminase (EC 4.3.1.12), encoded by B7R87_RS01740 [WP_006350828_1].
- S-Adenosyl-L-methionine + H+ -> S-Adenosylmethioninamine + CO2 in the cytosol. Adenosylmethionine decarboxylase (EC 4.1.1.50), no gene assigned.
- S-Adenosylmethioninamine + Putrescine -> 5-Methylthioadenosine + H+ + Spermidine in the cytosol. Spermidine synthase (EC 2.5.1.16), encoded by B7R87_RS26995 [WP_006345864_1].
- 5-Methylthioadenosine + H2O -> 5-Methylthio-D-ribose + Adenine in the cytosol. Methylthioadenosine nucleosidase (EC 3.2.2.9), encoded by B7R87_RS19275 [WP_006347393_1].
- 5-Methylthioadenosine + Phosphate -> Adenine + 5-Methylthio-5-deoxy-D-ribose 1-phosphate in the cytosol. 5  methylthioadenosine phosphorylase (EC 2.4.2.28), encoded by B7R87_RS12195 [WP_006706085_1].
- 5-Methylthio-5-deoxy-D-ribose 1-phosphate <-> 5-Methylthio-5-deoxy-D-ribulose 1-phosphate in the cytosol. 5-methylthioribose-1-phosphate isomerase (EC 5.3.1.23), encoded by mtnA [WP_006348993_1].
- 5-Methylthio-5-deoxy-D-ribulose 1-phosphate -> H2O + 2,3-diketo-5-methylthio-1-phosphopentane in the cytosol. 5-Methylthio-5-deoxy-D-ribulose 1-phosphate dehydratase (EC 4.2.1.109), no gene assigned.
- H2O + O2 + 2,3-diketo-5-methylthio-1-phosphopentane -> Formate + 2 H+ + Phosphate + 2-keto-4-methylthiobutyrate in the cytosol. 2,3-diketo-5-methylthio-1-phosphopentane degradation reaction, no gene assigned.
- Agmatine + H2O -> Putrescine + Urea in the cytosol. Agmatinase (EC 3.5.3.11), encoded by B7R87_RS28460 [WP_006345563_1] or WP_045853073.1.
- H2O + L-Prolinylglycine -> Glycine + L-Proline in the cytosol. Aminopeptidase (pro-gly), encoded by B7R87_RS07375 [WP_006349696_1].
- 2 ATP + L-Glutamine + H2O + Bicarbonate -> 2 ADP + Carbamoyl phosphate + L-Glutamate + 2 H+ + Phosphate in the cytosol. Carbamoyl-phosphate synthase (glutamine-hydrolysing) (EC 6.3.5.5), encoded by carA [WP_006350353_1] or carB [WP_006350354_1].

Genes: WP_006345003.1, gabT, B7R87_RS17440, B7R87_RS30595, B7R87_RS24935, B7R87_RS18570, argB, B7R87_RS18845, argJ, B7R87_RS28425, B7R87_RS02105, B7R87_RS29175, B7R87_RS04515, B7R87_RS28460, WP_045853073.1, argC, B7R87_RS07375, argH, B7R87_RS30045, B7R87_RS04500, carA, carB, B7R87_RS09080, WP_006347613.1, WP_006349344.1, B7R87_RS19275, B7R87_RS12195, mtnA, argF, B7R87_RS01740, WP_040914740.1, pruA, paaN, proC, B7R87_RS24345, B7R87_RS26995, B7R87_RS27905, B7R87_RS20520, B7R87_RS01865, B7R87_RS25040, B7R87_RS04720